One subsystem of GCA_029023865.1 (dienerlab/2026_strain_course), a genome-scale metabolic model of an organism or community that the file does not name: 4 reactions and 2 genes.

1. AMP:diphosphate phospho-D-ribosyltransferase, EC 2.4.2.8
   PRPP + Adenine => PPi + H+ + AMP  (cytosol)
   Genes: CP118969_1_1875 or CP118969_1_910

2. GMP:diphosphate 5-phospho-alpha-D-ribosyltransferase, EC 2.4.2.22
   PRPP + Guanine => PPi + H+ + GMP  (cytosol)
   Genes: CP118969_1_1875 or CP118969_1_910

3. 1-(5'-Phosphoribosyl)-5-amino-4-imidazolecarboxamide:pyrophosphate phosphoribosyltransferase, EC 2.4.2.7
   PRPP + 5-Amino-4-imidazolecarboxyamide => PPi + H+ + AICAR  (cytosol)
   Genes: CP118969_1_1875

4. adenine phosphoribosyltransferase, EC 2.4.2.7
   PPi + H+ + AICAR <=> PRPP + C04051  (cytosol)
   Genes: CP118969_1_1875

Genes: CP118969_1_1875, CP118969_1_910

Subsystem: adenine and adenosine salvage II